Methionine and cysteine metabolism in Escherichia coli KTE178
Subsystem of AGORA2 Escherichia coli KTE178, a genome-scale metabolic model of Escherichia coli KTE178, version 2.01. It holds 20 reactions and 22 genes.

1. Methyltransferase (5MTHCYST), EC 2.1.1.-
   5 Methyltetrahydropteroyltri L glutamate + S-Adenosyl-L-homocysteine + proton ⇌ S-Adenosyl-L-methionine + Tetrahydropteroyltri L glutamate  (cytosol)
   Genes: A137_RS01705

2. S-adenosylhomocysteine nucleosidase reversible (AHCYSNS_r), EC 3.2.2.9
   S-Adenosyl-L-homocysteine + Water ⇌ Adenine + S-Ribosyl-L-homocysteine  (cytosol)
   Genes: A137_RS21115 and A137_RS21115

3. S-ribosylhomocysteine cleavage enzyme (RHCCE), EC 4.4.1.21
   S-Ribosyl-L-homocysteine → 4,5-dihydroxy-2,3-pentanedione + L-homocysteine  (cytosol)
   Genes: A137_RS07900

4. Cystathionine Beta-Synthase (CYSTS), EC 4.2.1.22
   L-homocysteine + L-serine → L-cystathionine + Water  (cytosol)
   Genes: 1181726.3.3271_5.peg or 1181726.3.3277_5.peg

5. cystathionine b-lyase (CYSTL), EC 4.4.1.8
   L-cystathionine + Water → L-homocysteine + Ammonium + Pyruvate  (cytosol)
   Genes: 1181726.3.4000_18.peg

6. Methionine Synthase (METS), EC 2.1.1.13
   5-Methyltetrahydrofolate + L-homocysteine → proton + L-methionine + 5,6,7,8-Tetrahydrofolate  (cytosol)
   Genes: 1181726.3.41.peg

7. Methionine Adenosyltransferase (METAT), EC 2.5.1.6
   ATP + Water + L-methionine → S-Adenosyl-L-methionine + hydrogenphosphate + Diphosphate  (cytosol)
   Genes: A137_RS06570

8. L-methionine-S-oxide reductase, reversible (METSOXR1r), EC 1.8.4.13, 1.8.4.14
   L-Methionine Sulfoxide + Reduced thioredoxin ⇌ Water + L-methionine + Oxidized thioredoxin  (cytosol)
   Genes: A137_RS23125

9. cysteine synthase (Thiosulfate) (CYSS3r), EC 2.5.1.47
   O-Acetyl-L-serine + Reduced thioredoxin + thiosulfate(2-) ⇌ Acetate + L-cysteine + proton + Sulfite + Oxidized thioredoxin  (cytosol)
   Genes: A137_RS09165

10. Cysteine Desulfhydrase (CYSDS), EC 4.4.1.1
   L-cysteine + Water → Hydrogen sulfide + Ammonium + Pyruvate  (cytosol)
   Genes: A137_RS05795

11. cysteine synthase (CYSS), EC 2.5.1.47
   O-Acetyl-L-serine + Hydrogen sulfide → Acetate + L-cysteine + proton  (cytosol)
   Genes: 1181726.3.3271_5.peg or 1181726.3.3277_5.peg

12. O-Acetyl-L-homoserine succinate-lyase (adding cysteine) (METB1), EC 2.5.1.48
   O-Acetyl-L-homoserine + L-cysteine → Acetate + L-cystathionine + proton  (cytosol)
   Genes: 1181726.3.4977.peg

13. O-succinylhomoserine lyase reversible (SHSL1r), EC 4.2.99.9
   L-cysteine + O-Succinyl-L-homoserine ⇌ L-cystathionine + proton + Succinate  (cytosol)
   Genes: A137_RS01105

14. O-succinylhomoserine lyase (elimination), reversible (SHSL4r), EC 4.2.99.9
   Water + O-Succinyl-L-homoserine ⇌ 2-Oxobutanoate + proton + Ammonium + Succinate  (cytosol)
   Genes: A137_RS01105

15. 5 methyltetrahydropteroyltriglutamate homocysteine S methyltransferase (MTHPTGHM), EC 2.1.1.14
   5 Methyltetrahydropteroyltri L glutamate + L-homocysteine → L-methionine + Tetrahydropteroyltri L glutamate  (cytosol)
   Genes: 1181726.3.4850_18.peg

16. homoserine O-succinyltransferase (HSST), EC 2.3.1.46
   L-homoserine + Succinyl-CoA → Coenzyme A + O-Succinyl-L-homoserine  (cytosol)
   Genes: 1181726.3.35.peg

17. RE3009C
   Phosphoadenosine phosphosulfate + Reduced thioredoxin → 2 proton + adenosine 3,5-bismonophosphate(4-) + Sulfite + Oxidized thioredoxin  (cytosol)
   Genes: unknown gene and A137_RS07550

18. Serine acetyltransferase (EC 2.3.1.30) (SERATi)
   Acetyl-CoA + L-serine → O-Acetyl-L-serine + Coenzyme A  (cytosol)
   Genes: 1181726.3.4625_1.peg or 1181726.3.899_4.peg

19. 2-keto-4-methylthiobutyrate transamination (UNK3), EC 2.6.1.5, 2.6.1.57
   2-keto-4-methylthiobutyrate + L-glutamate → 2-Oxoglutarate + L-methionine  (cytosol)
   Genes: A137_RS19110

20. L-Serine Ammonia-Lyase Ec:4.3.1.17 (r0060)
   L-serine → Ammonium + Pyruvate  (cytosol)
   Genes: (A137_RS12440 or A137_RS07360 or A137_RS05225) and (A137_RS07360 or A137_RS05225 or A137_RS12440)

Genes: A137_RS01705, A137_RS21115, A137_RS05795, 1181726.3.3271_5.peg, 1181726.3.3277_5.peg, A137_RS09165, 1181726.3.4000_18.peg, 1181726.3.35.peg, A137_RS06570, 1181726.3.4977.peg, 1181726.3.41.peg, A137_RS23125, 1181726.3.4850_18.peg, A137_RS07550, A137_RS07900, 1181726.3.4625_1.peg, 1181726.3.899_4.peg, A137_RS01105, A137_RS19110, A137_RS12440, A137_RS07360, A137_RS05225